Arginine and proline metabolism in Gardnerella vaginalis
Subsystem of 2702.147 (emmamglass/bacterialvaginosis_interactions), a genome-scale metabolic model of Gardnerella vaginalis. It holds 14 reactions and 11 genes.
The model file names no subsystems; reactions are grouped by the subsystem or pathway that their identifiers have in BiGG, VMH, KEGG or MetaCyc, so a group may be only a fragment of its pathway.
Identifiers like lagg:B0E33_10030 are KEGG genes, often of other species, which seem to stand in for this genome's matching genes.

1. 4-Guanidinobutanamide amidohydrolase, EC 3.5.1.4
   4-Guanidinobutanamide + H2O -> 4-Guanidinobutanoate + NH3  (cytosol)
   Genes: lagg:B0E33_10030 or vei:Veis_0353

2. L-erythro-4-Hydroxyglutamate:2-oxoglutarate aminotransferase, EC 2.6.1.1, 2.6.1.23
   (2S,4R)-2-amino-4-hydroxypentanedioate + 2-Oxoglutarate <-> (2R)-2-hydroxy-4-oxopentanedioate + L-Glutamate  (cytosol)
   Genes: gva:HMPREF0424_1220

3. Amino-Acid N-Acetyltransferase, EC 2.3.1.1
   Acetyl-CoA + L-Glutamate -> N-Acetyl-L-glutamate + CoA + H+  (cytosol)
   Genes: lacy:A4V08_33620

4. ATP-L-glutamate 5-phosphotransferase, EC 2.7.2.11
   ATP + L-Glutamate <-> ADP + L-Glutamyl 5-phosphate  (cytosol)
   Genes: gva:HMPREF0424_1221

5. Glutamate-5-Semialdehyde Dehydrogenase, Glyoxysome, EC 1.2.1.41
   L-Glutamyl 5-phosphate + NADPH + H+ -> L-Glutamate5-semialdehyde + NADP + Phosphate  (cytosol)
   Genes: gva:HMPREF0424_1018

6. L-Ornithine:2-oxo-acid aminotransferase, EC 2.6.1.13
   2-Oxoglutarate + Ornithine <-> L-Glutamate + L-Glutamate5-semialdehyde  (cytosol)

7. Acetyl-Coa:Putrescine N-Acetyltransferase, EC 2.3.1.57
   Putrescine + Acetyl-CoA -> N-Acetylputrescine + CoA + H+  (cytosol)
   Genes: vow:A9237_23535

8. rxn05124, EC 1.4.3.-, 1.4.3.M3
   gamma-L-Glutamylputrescine + H2O + O2 -> gamma-glutamyl-gamma-butyraldehyde + H2O2 + NH3  (cytosol)
   Genes: bac:BamMC406_5161

9. HPROa, EC 1.5.1.2
   trans-4-Hydroxy-L-proline + NAD <-> 3-Hydroxy-L-1-pyrroline-5-carboxylate + NADH + 2 H+  (cytosol)
   Genes: gva:HMPREF0424_0647

10. L-hydroxyproline dehydrogenase (NADP), EC 1.5.1.2
   NADP + trans-4-Hydroxy-L-proline <-> NADPH + 2 H+ + 3-Hydroxy-L-1-pyrroline-5-carboxylate  (cytosol)
   Genes: gva:HMPREF0424_0647

11. L-Ornithine Ammonia-Lyase (Cyclizing; L-Proline-Forming), EC 4.3.1.12
   Ornithine -> L-Proline + NH3  (cytosol)
   Genes: car:cauri_1343

12. 1-pyrroline-5-carboxylate reductase, EC 1.5.1.2
   L-Proline + NADP <-> 1-Pyrroline-5-carboxylate + NADPH + 2 H+  (cytosol)
   Genes: gva:HMPREF0424_0647

13. 1-pyrroline-5-carboxylate reductase, EC 1.5.1.2
   NAD + L-Proline <-> NADH + 2 H+ + 1-Pyrroline-5-carboxylate  (cytosol)
   Genes: gva:HMPREF0424_0647

14. Proline Racemase, EC 5.1.1.4
   L-Proline -> D-Proline  (cytosol)
   Genes: hdi:HDIA_0807